Primary bile acid biosynthesis in Staphylococcus aureus (strain NCTC 8325)
Subsystem of Path2Models BMID000000141098, a genome-scale metabolic model of Staphylococcus aureus (strain NCTC 8325). It holds 2 reactions and 1 gene.
The model assigns no subsystems; reactions are grouped by the KEGG pathway of their KEGG reaction, so a group may be only a fragment of its pathway. Arrows are two-way because the pipeline did not curate directions.

- glycocholate + H2O <-> glycine + cholate in the intracellular. Glycocholate amidohydrolase (EC 3.5.1.24), encoded by SAOUHSC_00247. KEGG R05835.
- H2O + Taurocholate <-> taurine + cholate in the intracellular. Taurocholate amidohydrolase (EC 3.5.1.24), encoded by SAOUHSC_00247. KEGG R02797.